One subsystem of YT_bin_29_pep (JianfengLiu1/Biohydrogen_GEMs_iMeta), a genome-scale metabolic model of an organism or community that the file does not name: 5 reactions and 8 genes.
The model file names no subsystems; reactions are grouped by the subsystem or pathway that their identifiers have in BiGG, VMH, KEGG or MetaCyc, so a group may be only a fragment of its pathway.

- L-Arginine [extracellular space] + ATP [cytosol] + H2O [cytosol] → ADP [cytosol] + L-Arginine [cytosol] + H+ [cytosol] + Phosphate [cytosol]. L-arginine transport via ABC system (EC 3.6.3.21), encoded by YT_bin_29_GM000254. Rhea 29879, 29880; MetaNetX MNXR95952.
- ATP [cytosol] + H2O [cytosol] + L-Lysine [extracellular space] → ADP [cytosol] + H+ [cytosol] + L-Lysine [cytosol] + Phosphate [cytosol]. L-lysine transport via ABC system (EC 3.6.3.21), no gene assigned. Rhea 29887, 29888; MetaNetX MNXR101265.
- ATP [cytosol] + H2O [cytosol] + Sodium [extracellular space] → ADP [cytosol] + H+ [cytosol] + Sodium [cytosol] + Phosphate [cytosol]. NAabc, encoded by YT_bin_29_GM000217.
- ATP [cytosol] + H2O [cytosol] + Nitrate [extracellular space] → ADP [cytosol] + H+ [cytosol] + Nitrate [cytosol] + Phosphate [cytosol]. NO3abc, encoded by YT_bin_29_GM000500 or (YT_bin_29_GM000498 and YT_bin_29_GM000499).
- ATP [cytosol] + H2O [cytosol] + L-Threonine [extracellular space] → ADP [cytosol] + H+ [cytosol] + Phosphate [cytosol] + L-Threonine [cytosol]. L-threonine transport via ABC system, encoded by YT_bin_29_GM001685 and YT_bin_29_GM001686 and YT_bin_29_GM001688. MetaNetX MNXR104849.

Subsystem: ATP-driven transport